AGORA2 Bacillus cereus FRI 35: Xenobiotics metabolism
Organism: Bacillus cereus FRI 35
41 reactions and 52 genes.

reaction | equation | compartment | EC | gene rule | PMID
alcophosphamide:NAD+ oxidoreductase | Aldophosphamide + H+ + NADH <-> Alcophosphamide + NAD+ | cytosol | - | WP_000644519.1 or BCK_RS13975 or WP_000645245.1 or BCK_RS24105 or WP_001158505.1 or BCK_RS22185 or WP_000546066.1 or WP_000437341.1 | -
benzene-1,4-dicarboxylate, NADH:oxygen oxidoreductase | 1,4-Benzenedicarboxylic acid + H+ + NADH + O2 -> (3S,4R)-3,4-Dihydroxycyclohexa-1,5-diene-1,4-dicarboxylate + NAD+ | cytosol | - | WP_000564625.1 | -
2-carboxybenzaldehyde dehydrogenase | H2O + NAD+ + o-Formylbenzoic acid <-> 2 H+ + NADH + Phthalate | cytosol | - | BCK_RS16915 or WP_000591701.1 or BCK_RS23375 or WP_000414848.1 | -
cyclohexane-1,2-dione acylhydrolase (decyclizing) | 6-Oxohexanoate + H+ <-> Cyclohexan-1,2-dione + H2O | cytosol | - | WP_000674029.1 or BCK_RS07055 | -
cis-3-Chloro-2-propene-1-ol:NAD+ oxidoreductase | cis-3-Chloro-2-propene-1-ol + NAD+ <-> cis-3-Chloroallyl aldehyde + H+ + NADH | cytosol | - | WP_001158505.1 or BCK_RS22185 or WP_000437341.1 or WP_000546066.1 or WP_000644519.1 or WP_000645245.1 or BCK_RS13975 or BCK_RS24105 | -
Cyromazine hydrolase | Cyclopropylmelamine + H2O + H+ <-> N-Cyclopropylammeline + Ammonium | cytosol | - | BCK_RS14180 | -
N-Cyclopropylammeline Hydrolase | N-Cyclopropylammeline + H2O + H+ <-> N-Cyclopropylammelide + Ammonium | cytosol | - | BCK_RS14180 | -
N-Cyclopropylammelide Hydrolase | N-Cyclopropylammelide + H2O + H+ <-> Cyanuric acid + Cyclopropylamine | cytosol | - | BCK_RS14180 | -
Cephalosporin-C acetylhdrolase | Cephalosporin C + H2O <-> Acetate + Deacetylcephalosporin C + H+ | cytosol | - | WP_000758833.1 | -
Malonyl-CoA:3,4-dichloroaniline N-malonyltransferase | 3,4-Dichloroaniline + Malonyl-CoA <-> N-(3,4-Dichlorophenyl)-malonamate + CoA | cytosol | - | BCK_RS18480 | -
Dichloromethane chloride-lyase (chloride-hydrolysing) | Dichloromethane + H2O <-> 2 Hydrochloric Acid + formaldehyde | cytosol | - | BCK_RS02340 | -
formaldehyde:NAD+ oxidoreductase (mycothiol-formylating) | formaldehyde + Mycothiol + NAD+ <-> H+ + NADH + S-Formylmycothiol | cytosol | - | WP_000414848.1 or BCK_RS23375 or BCK_RS16915 or WP_000591701.1 | -
5,6-dihydro-5-fluorouracil amidohydrolase | 5,6-Dihydro-5-fluorouracil + H2O <-> alpha-Fluoro-beta-ureidopropionic acid + H+ | cytosol | - | BCK_RS18720 or BCK_RS27520 or BCK_RS22910 or BCK_RS24255 or BCK_RS24115 | -
5-deoxy-5-fluorocytidine aminohydrolase | 5-Deoxy-5-fluorocytidine + H2O + H+ <-> 5-Deoxy-5-fluorouridine + Ammonium | cytosol | - | BCK_RS14930 | -
S-adenosyl-L-methionine:erythromycin-D 3-O-methyltransferase | S-Adenosyl-L-homocysteine + Erythromycin B + H+ <-> S-Adenosyl-L-methionine + Erythromycin D | cytosol | - | WP_000428858.1 or BCK_RS02290 | -
S-adenosyl-L-methionine:erythromycin-C 3-O-methyltransferase | S-Adenosyl-L-homocysteine + Erythromycin A + H+ <-> S-Adenosyl-L-methionine + Erythromycin C | cytosol | - | BCK_RS02290 or WP_000428858.1 | -
ATP:5-fluorodeoxyuridine 5-phosphotransferase | 5-Fluorodeoxyuridine + ATP <-> 5-Fluorodeoxyuridine monophosphate + ADP | cytosol | - | WP_000380511.1 | -
5-fluorouridine monophosphate:diphosphate phospho-alpha-D-ribosyl-transferase | 5-Fluorouracil + H+ + 5-Phospho-alpha-D-ribose 1-diphosphate <-> 5-Fluorouridine monophosphate + Diphosphate | cytosol | - | WP_000879021.1 or BCK_RS06635 | -
ATP:guanidinoethyyl-methyl-phosphate phosphotransferase | ATP + Guanidinoethyl methyl phosphate <-> ADP + H+ + N-Phosphoguanidinoethyl methyl phosphate | cytosol | - | BCK_RS15925 | -
2-hydroxybiphenyl-2-sulfinate sulfohydrolase | H2O + 2-(2-Hydroxyphenyl)benzenesulfinate <-> 2-Hydroxybiphenyl + H+ + Sulfite | cytosol | - | BCK_RS15810 or WP_001044742.1 or WP_000415190.1 | -
(1-Hydroxycyclohexan-1-yl)acetyl-CoA cyclohexanone-lyase | (1-Hydroxycyclohexan-1-yl)acetyl-CoA <-> Acetyl-CoA + Cyclohexanone + H+ | cytosol | - | WP_001254090.1 or BCK_RS24825 | -
Acetyl-CoA:chloramphenicol O3-acetyltransferase | Acetyl-CoA + Chloramphenicol <-> Chloramphenicol 3-acetate + CoA | cytosol | - | WP_001167606.1 or BCK_RS12165 | -
Trichloroethanol:NAD+ Oxidoreductase | Chloral Hydrate + H+ + NADH -> Trichloroethanol + H2O + NAD+ | cytosol | 1.1.1.1 | WP_001158505.1 or WP_000437341.1 or WP_000546066.1 or BCK_RS22185 or WP_000645245.1 or BCK_RS13975 or WP_000644519.1 or BCK_RS24105 | -
4-Hydroxymethylsalicylaldehyde: NAD+ Oxidoreductase | 2-Hydroxy-4-hydroxymethyl-benzaldehyde + H2O + NAD+ <-> 4-Hydroxymethylsalicylate + 2 H+ + NADH | cytosol | - | BCK_RS23375 or WP_000414848.1 or WP_000591701.1 or BCK_RS16915 | -
1-Hydroxy-2-naphthaldehyde: NAD+ Oxidoreductase | 1-Hydroxy-2-naphthaldehyde + H2O + NAD+ <-> 1-Hydroxy-2-naphthoate + 2 H+ + NADH | cytosol | - | BCK_RS23375 or WP_000414848.1 or WP_000591701.1 or BCK_RS16915 | -
4-hydroxy-5-phenyltetrahydro-1,3-oxazin-2-one:NAD+ oxidoreductase | 4-Hydroxy-5-phenyltetrahydro-1,3-oxazin-2-one + NAD+ <-> 5-Phenyl-1,3-oxazinane-2,4-dione + H+ + NADH | cytosol | - | BCK_RS24105 or WP_000645245.1 or BCK_RS13975 or WP_000644519.1 or WP_000546066.1 or WP_000437341.1 or BCK_RS22185 or WP_001158505.1 | -
Isopenicillin N epimerase?è | Isopenicillin N <-> Penicillin N | cytosol | - | WP_000868752.1 or WP_001025538.1 | -
ATP:5-methyldeoxycytidine-5-phosphate phosphotransferase | ATP + Deoxy-5-methylcytidylate <-> 5-Methyldeoxycytidine diphosphate + ADP | cytosol | - | WP_001248048.1 or WP_000042663.1 | -
3-Methylsalicylaldehyde: NAD+ Oxidoreductase | H2O + 2-Hydroxy-3-methylbenzaldehyde + NAD+ <-> 3-Methylsalicylate + 2 H+ + NADH | cytosol | - | BCK_RS16915 or WP_000591701.1 or BCK_RS23375 or WP_000414848.1 | -
6-mercaptopurin:oxygen oxidoreductase | Thiopurine + 2 H2O + 2 O2 -> 6-Thiourate + 2 Hydrogen peroxide | cytosol | - | WP_000939605.1 | -
1-Naphthaldehyde: NAD+ Oxidoreductase | 1-Naphthaldehyde + H2O + NAD+ <-> alpha-Naphthoic acid + 2 H+ + NADH | cytosol | - | BCK_RS16915 or WP_000591701.1 or BCK_RS23375 or WP_000414848.1 | -
2-Naphthaldehyde: NAD+ Oxidoreductase | 2-Naphthaldehyde + H2O + NAD+ <-> beta-Naphthoic acid + 2 H+ + NADH | cytosol | - | BCK_RS23375 or WP_000414848.1 or BCK_RS16915 or WP_000591701.1 | -
Penicillin hydrolase | H2O + Penicillin <-> H+ + Penicilloic acid | cytosol | - | BCK_RS24115 or BCK_RS22910 or BCK_RS24255 or BCK_RS18720 or BCK_RS27520 | -
Penicillin G Hydrolase | H2O + Penicillin G -> Benzylpenicilloic acid + H+ | cytosol | - | BCK_RS22910 or BCK_RS24255 or BCK_RS18720 or BCK_RS27520 or BCK_RS24115 | -
Paraoxon Hydrolase | H2O + Paraoxon <-> 4-nitrophenolate + Diethylphosphoric acid + H+ | cytosol | - | BCK_RS01750 or WP_000687378.1 | -
Parathion Hydrolase | H2O + Parathion <-> 4-nitrophenolate + Diethylthiophosphoric acid + H+ | cytosol | - | WP_000687378.1 or BCK_RS01750 | -
2-phenyl-1,3-propanediol monocarbamate:NAD+ oxidoreductase | 2-Phenyl-1,3-propanediol monocarbamate + NAD+ <-> 3-Carbamoyl-2-phenylpropionaldehyde + H+ + NADH | cytosol | - | WP_001158505.1 or BCK_RS22185 or WP_000546066.1 or WP_000437341.1 or WP_000644519.1 or BCK_RS13975 or WP_000645245.1 or BCK_RS24105 | -
ATP:streptomycin 6-phosphotransferase | ATP + Streptomycin <-> ADP + Streptomycin 6-phosphate | cytosol | - | BCK_RS08280 or BCK_RS08285 | -
trans-3-Chloro-2-propene-1-ol:NAD+ oxidoreductase | NAD+ + trans-3-Chloro-2-propene-1-ol <-> H+ + NADH + trans-3-Chloroallyl aldehyde | cytosol | - | BCK_RS22185 or WP_000437341.1 or WP_000546066.1 or WP_001158505.1 or BCK_RS24105 or WP_000644519.1 or WP_000645245.1 or BCK_RS13975 | -
6-thioinosine 5-monophosphate:NAD+ oxidoreductase | 6-Thioinosine 5-monophosphate + H2O + NAD+ <-> 6-Thioxanthine 5-monophosphate + H+ + NADH | cytosol | - | WP_000264079.1 | -
ATP:viomycin O-phosphotransferase | ATP + Viomycin <-> ADP + H+ + O-Phosphoviomycin | cytosol | - | WP_000085774.1 or WP_000715476.1 or BCK_RS14305 or WP_000977677.1 | -